One subsystem of AGORA2 Cutibacterium acnes HL002PA3, a genome-scale metabolic model of Cutibacterium acnes HL002PA3, version 2.01: 9 reactions and 10 genes.

1. N-acetylglutamate synthase, EC 2.3.1.1
   Acetyl-CoA + L-glutamate -> N-acetyl-L-glutamate(2-) + CoA + H+  (cytosol)
   Genes: 765117.3.1487_19_1.peg or 765117.3.1487_19_1.peg

2. Acetylornithine deacetylase, reversible, EC 3.5.1.14, 3.5.1.16
   N(2)-acetyl-L-ornithine + H2O <-> Acetate + Ornithine  (cytosol)
   Genes: 765117.3.1489_8.peg

3. Glycine Amidinotransferase, Cytosolic, EC 2.1.4.1
   L-arginine + Glycine <-> guanidinoacetic acid + Ornithine  (cytosol)
   Genes: WP_002516734.1 or HMPREF9615_RS05000

4. ornithine carbamoyltransferase, EC 2.1.3.3
   Carbamoyl phosphate + Ornithine <-> L-citrulline + H+ + phosphate  (cytosol)
   Genes: 765117.3.2281_21.peg

5. Ornithine Decarboxylase, EC 4.1.1.17
   H+ + Ornithine -> CO2 + Putrescine  (cytosol)
   Genes: WP_002516817.1 or HMPREF9615_RS03830

6. Spermidine Synthase, EC 2.5.1.16
   S-Adenosylmethioninamine + Putrescine -> 5-Methylthioadenosine + H+ + Spermidine  (cytosol)
   Genes: WP_002519472.1

7. N-acetyl-g-glutamyl-phosphate reductase, EC 1.2.1.38
   2-acetamido-5-oxopentanoate + NADP+ + phosphate <-> N-acetyl-L-gamma-glutamyl phosphate(3-) + H+ + NADPH  (cytosol)
   Genes: 765117.3.1488.peg

8. Arginase, EC 3.5.3.1
   L-arginine + H2O -> Ornithine + Urea  (cytosol)
   Genes: WP_002516248.1

9. L-Glutamate 5-Semialdehyde Dehydratase (Spontaneous)
   L-Glutamate 5-semialdehyde -> 1-Pyrroline-5-carboxylate + H2O + H+  (cytosol)

Genes: 765117.3.1487_19_1.peg, 765117.3.1489_8.peg, 765117.3.1488.peg, WP_002516248.1, WP_002516734.1, HMPREF9615_RS05000, 765117.3.2281_21.peg, WP_002516817.1, HMPREF9615_RS03830, WP_002519472.1

Subsystem: Urea cycle